One subsystem of Automatically generated model for Zebrafish-Full-wt - Zebrafish-Full-wt (SimonLammmm/ad-pd-retinoid), a genome-scale metabolic model of an organism or community that the file does not name: 3 reactions.
The model file names no subsystems; reactions are grouped by the subsystem or pathway that their identifiers have in BiGG, VMH, KEGG or MetaCyc, so a group may be only a fragment of its pathway.

1. glycine synthase; [mitochondria], EC 1.4.4.2, 1.8.1.4, 2.1.2.10
   NAD+ + Glycine + 5,6,7,8-Tetrahydrofolate <=> NADH + CO2 + Ammonia + H+ + 5,10-Methylenetetrahydrofolate  (mitochondrial matrix)
   KEGG R01221

2. glycolate:NADP+ oxidoreductase [peroxisome]
   NADPH + Glyoxylate + H+ => NADP+ + Glycolate  (peroxisomal matrix)
   KEGG R00465

3. Glycolate:oxygen 2-oxidoreductase [peroxisome], EC 1.1.3.15
   O2 + Glycolate => Hydrogen peroxide + Glyoxylate  (peroxisomal matrix)
   KEGG R00475

Subsystem: Glyoxylate and dicarboxylate metabolism